utex1 (iGEM-IISERP/Dry-Lab-2021): Fructose and mannose metabolism
Organism: an organism or community that the file does not name
6 reactions and 8 genes.
The model file names no subsystems; reactions are grouped by the subsystem or pathway that their identifiers have in BiGG, VMH, KEGG or MetaCyc, so a group may be only a fragment of its pathway.

1. D-Mannose 6-phosphate 1,6-phosphomutase (rxn01329), EC 5.4.2.8
   D-mannose-6-phosphate <-> D-Mannose1-phosphate  (cytoplasm)
   Genes: M744_00470 or M744_10295

2. GDP:D-mannose-1-phosphate guanylyltransferase (rxn00640), EC 2.7.7.22
   GDP + D-Mannose1-phosphate -> Phosphate + H+ + GDP-mannose  (cytoplasm)
   Genes: M744_12295 or M744_09100

3. GDPmannose 4,6-hydro-lyase (rxn00642), EC 4.2.1.47
   GDP-mannose -> H2O + GDP-4-dehydro-D-rhamnose  (cytoplasm)
   Genes: M744_09905

4. GDP-L-fucose:NADP+ 4-oxidoreductase (3,5-epimerizing) (rxn03962), EC 1.1.1.271
   NADP + GDP-L-fucose <-> H+ + NADPH + GDP-4-dehydro-D-rhamnose  (cytoplasm)
   Genes: M744_07990

5. GTP:alpha-D-mannose-1-phosphate guanylyltransferase (rxn00641), EC 2.7.7.13
   GTP + D-Mannose1-phosphate -> PPi + GDP-mannose  (cytoplasm)
   Genes: M744_00470 or M744_09100 or M744_06560

6. D-Fructose 1-phosphate D-glyceraldehyde-3-phosphate-lyase (rxn01870), EC 4.1.2.13
   D-fructose-1-phosphate <-> Glycerone-phosphate + D-Glyceraldehyde  (cytoplasm)
   Genes: M744_09355

Genes: M744_12295, M744_09100, M744_00470, M744_06560, M744_09905, M744_10295, M744_09355, M744_07990